One subsystem of Clostridium difficile 630 (csbl/Jenior_CdifficileGENRE_2021), a genome-scale metabolic model of Clostridioides difficile 630: 11 reactions and 12 genes.
The model file names no subsystems; reactions are grouped by the subsystem or pathway that their identifiers have in BiGG, VMH, KEGG or MetaCyc, so a group may be only a fragment of its pathway.

1. ITP:cytidine 5'-phosphotransferase, EC 2.7.1.48
   ITP + Cytidine ⇌ CMP + H+ + IDP  (cytosol)
   Genes: 272563.8.peg.1906 or 272563.8.peg.2144

2. UMP:diphosphate phospho-alpha-D-ribosyltransferase, EC 2.4.2.9
   Uracil + PRPP → PPi + H+ + UMP  (cytosol)
   Genes: 272563.8.peg.2720 and 272563.8.peg.3645

3. UTP:ammonia ligase(ADP-forming), EC 6.3.4.2
   ATP + NH3 + UTP → ADP + Phosphate + CTP + 2 H+  (cytosol)
   Genes: 272563.8.peg.1873

4. dCTP aminohydrolase (dUMP-forming), EC 3.5.4.30
   2 H2O + dCTP ⇌ PPi + NH3 + H+ + dUMP  (cytosol)
   Genes: 272563.8.peg.2558

5. 5,10-Methylenetetrahydrofolate:dUMP C-methyltransferase, EC 2.1.1.45
   5-10-Methylenetetrahydrofolate + dUMP → dTMP + Dihydrofolate  (cytosol)

6. ATP:dTMP phosphotransferase, EC 2.7.4.12, 2.7.4.13, 2.7.4.9
   ATP + H+ + dTMP → ADP + dTDP  (cytosol)
   Genes: 272563.8.peg.3718

7. Cytidine:orthophosphate alpha-D-ribosyltransferase, EC 2.4.2.2
   Phosphate + Cytidine ⇌ Cytosine + Ribose 1-phosphate  (cytosol)
   Genes: 272563.8.peg.1284

8. Fumarate dependent DHORD, EC 1.3.98.1
   2 H+ + Fumarate + S-Dihydroorotate ⇌ Succinate + Orotate  (cytosol)

9. 2'-Deoxyuridine 5'-triphosphate:oxydized-thioredoxin 2'-oxidoreductase, EC 1.17.4.2
   UTP + trdrd → H2O + dUTP + trdox  (cytosol)
   Genes: 272563.8.peg.123

10. dUTP nucleotidohydrolase, EC 3.6.1.19, 3.6.1.23
   H2O + dUTP → PPi + 2 H+ + dUMP  (cytosol)

11. NADPH:oxidized-thioredoxin oxidoreductase, EC 1.6.4.5, 1.8.1.9
   NADPH + H+ + trdox ⇌ NADP + trdrd  (cytosol)
   Genes: 272563.8.peg.1769 or 272563.8.peg.2227 or 272563.8.peg.2471

Genes: 272563.8.peg.1906, 272563.8.peg.2144, 272563.8.peg.2720, 272563.8.peg.3645, 272563.8.peg.123, 272563.8.peg.1873, 272563.8.peg.2558, 272563.8.peg.1284, 272563.8.peg.3718, 272563.8.peg.1769, 272563.8.peg.2227, 272563.8.peg.2471

Subsystem: Pyrimidine metabolism